Organism: Saccharomyces cerevisiae S288C
Source: YMDB

Proteins:
Diacylglycerol O-acyltransferase 1 (DGA1, YOR245C, Q08650); Probable 1-acyl-sn-glycerol-3-phosphate acyltransferase (SLC1, YDL052C, P33333); Glycerol-3-phosphate O-acyltransferase 1 (GPT1, YBL011W, P32784); Glycerol-3-phosphate O-acyltransferase 2 (GPT2, YKR067W, P36148); Lysophospholipid acyltransferase (ALE1, YOR175C, Q08548); CTP-dependent diacylglycerol kinase 1 (DGK1, YOR311C, Q12382); Sterol esterase TGL1 (TGL1, YKL140W, P34163); Lipase 2 (TGL2, YDR058C, P54857); Lipase 3 (TGL3, YMR313C, P40308); Lipase 5 (TGL5, YOR081C, Q12043); Lipase 4 (TGL4, YKR089C, P36165); Monoglyceride lipase (YJU3, YKL094W, P28321); Phosphatidic acid phosphohydrolase 1 (PAH1, YMR165C, P32567); Lysophosphatidic acid:oleoyl-CoA acyltransferase 1 (LOA1, YPR139C, Q06508)

Metabolites:
Coenzyme A; CDP; Palmitic acid; Glycerol 3-phosphate; Cytidine triphosphate; Glycerol; cerotic acid; hydron; water; phosphate; PA(16:0/16:1(9Z)); DG(12:0/18:1(9Z)/0:0); LPA(12:0/0:0); MG(14:0/0:0/0:0); PA(12:0/18:1(9Z)); TG(12:0/14:0/18:1(9Z))

Reactions of these enzymes among the pathway's metabolites:
1. DG(12:0/18:1(9Z)/0:0) + Cytidine triphosphate => PA(12:0/18:1(9Z)) + Hydrogen Ion + CDP; enzyme: CTP-dependent diacylglycerol kinase 1 (DGK1)
2. PA(12:0/18:1(9Z)) + Water => DG(12:0/18:1(9Z)/0:0) + Phosphate; enzyme: Phosphatidic acid phosphohydrolase 1 (PAH1)
3. DG(12:0/18:1(9Z)/0:0) + water => hydron + Palmitic acid + MG(14:0/0:0/0:0); enzyme: Lipase 3 (TGL3)
4. MG(14:0/0:0/0:0) + water => Palmitic acid + hydron + Glycerol; enzyme: Monoglyceride lipase (YJU3)

Pathway: Triacylglycerol metabolism TG(12:0/14:0/18:1(9Z)) (PW007662)